Gut microbiome atlas model msp_1198: Fatty acid biosynthesis
Organism: [Clostridium] sp. CAG:575 (metagenomic species pangenome msp_1198)
46 reactions.
The model file names no subsystems; reactions are grouped by the subsystem or pathway that their identifiers have in BiGG, VMH, KEGG or MetaCyc, so a group may be only a fragment of its pathway.

1. Acetyl-CoA:carbon-dioxide ligase (ADP-forming), EC 6.4.1.2
   ATP + Acetyl-CoA + H2CO3 ⇌ ADP + Phosphate + H+ + Malonyl-CoA  (cytosol)

2. malonyl-ACP:[acyl-carrier-protein] transferase, EC 2.3.1.0, 2.3.1.39, 2.3.1.85, 2.3.1.86
   Malonyl-CoA + ACP ⇌ CoA + Malonyl-acyl-carrierprotein-  (cytosol)

3. Octanoyl-[acyl-carrier protein]:malonyl-[acyl-carrier-protein], EC 2.3.1.41, 2.3.1.85, 2.3.1.86, 2.3.1.179, 2.3.1.180
   H+ + Octanoyl-ACP + Malonyl-acyl-carrierprotein- → CO2 + 3-oxodecanoyl-acp + ACP  (cytosol)

4. (3R)-3-Hydroxydecanoyl-[acyl-carrier-protein]:NADP+ oxidoreductase, EC 1.1.1.100, 2.3.1.85, 2.3.1.86
   NADPH + H+ + 3-oxodecanoyl-acp → NADP + (R)-3-Hydroxydecanoyl-[acyl-carrier protein]  (cytosol)

5. (3R)-3-Hydroxybutanoyl-[acyl-carrier-protein] hydro-lyase, EC 2.3.1.85, 2.3.1.86, 4.2.1.58, 4.2.1.60, 4.2.1.61
   (R)-3-Hydroxydecanoyl-[acyl-carrier protein] ⇌ H2O + (2E)-Decenoyl-[acp]  (cytosol)

6. Decanoyl-[acyl-carrier protein]:malonyl-CoA, EC 1.3.1.9, 2.3.1.86
   NADH + H+ + (2E)-Decenoyl-[acp] → NAD + Decanoyl-ACP  (cytosol)

7. Decanoyl-[acyl-carrier protein]:malonyl-[acyl-carrier-protein], EC 2.3.1.41, 2.3.1.85, 2.3.1.86, 2.3.1.179, 2.3.1.180
   H+ + Decanoyl-ACP + Malonyl-acyl-carrierprotein- → CO2 + 3-oxododecanoyl-acp + ACP  (cytosol)

8. (3R)-3-Hydroxydodecanoyl-[acyl-carrier-protein]:NADP+ oxidoreductase, EC 1.1.1.100, 2.3.1.85, 2.3.1.86
   NADPH + H+ + 3-oxododecanoyl-acp → NADP + D-3-Hydroxydodecanoyl-[acp]  (cytosol)

9. (3R)-3-Hydroxybutanoyl-[acyl-carrier-protein] hydro-lyase, EC 2.3.1.85, 2.3.1.86, 4.2.1.58, 4.2.1.60, 4.2.1.61
   D-3-Hydroxydodecanoyl-[acp] ⇌ H2O + (2E)-Dodecenoyl-[acp]  (cytosol)

10. Dodecanoyl-[acyl-carrier protein]:malonyl-CoA, EC 1.3.1.9, 2.3.1.86
   NADH + H+ + (2E)-Dodecenoyl-[acp] → NAD + Dodecanoyl-ACP  (cytosol)

11. dodecanoyl-[acyl-carrier-protein]:malonyl-[acyl-carrier-protein], EC 2.3.1.41, 2.3.1.85, 2.3.1.86, 2.3.1.179, 2.3.1.180
   H+ + Dodecanoyl-ACP + Malonyl-acyl-carrierprotein- → CO2 + 3-oxotetradecanoyl-acp + ACP  (cytosol)

12. (3R)-3-Hydroxytetradecanoyl-[acyl-carrier-protein]:NADP+, EC 1.1.1.100, 2.3.1.85, 2.3.1.86
   NADPH + H+ + 3-oxotetradecanoyl-acp → NADP + HMA  (cytosol)

13. (3R)-3-Hydroxypalmitoyl-[acyl-carrier-protein] hydro-lyase, EC 2.3.1.85, 2.3.1.86, 4.2.1.61
   HMA ⇌ H2O + (2E)-Tetradecenoyl-[acp]  (cytosol)

14. Tetradecanoyl-[acyl-carrier protein]:malonyl-CoA, EC 1.3.1.9, 2.3.1.86
   NADH + H+ + (2E)-Tetradecenoyl-[acp] → NAD + Myristoyl-ACP  (cytosol)

15. Tetradecanoyl-[acyl-carrier protein]:malonyl-[acyl-carrier-protein], EC 2.3.1.41, 2.3.1.85, 2.3.1.86, 2.3.1.179, 2.3.1.180
   H+ + Myristoyl-ACP + Malonyl-acyl-carrierprotein- → CO2 + 3-oxohexadecanoyl-acp + ACP  (cytosol)

16. (3R)-3-Hydroxypalmitoyl-[acyl-carrier-protein]:NADP+ oxidoreductase, EC 1.1.1.100, 2.3.1.85, 2.3.1.86
   NADPH + H+ + 3-oxohexadecanoyl-acp → NADP + R-3-hydroxypalmitoyl-acyl-carrierprotein-  (cytosol)

17. (3R)-3-Hydroxypalmitoyl-[acyl-carrier-protein] hydro-lyase, EC 2.3.1.85, 2.3.1.86, 4.2.1.61
   R-3-hydroxypalmitoyl-acyl-carrierprotein- ⇌ H2O + (2E)-Hexadecenoyl-[acp]  (cytosol)

18. Hexadecanoyl-[acyl-carrier protein]:malonyl-CoA, EC 1.3.1.9, 2.3.1.86
   NADH + H+ + (2E)-Hexadecenoyl-[acp] → NAD + hexadecanoyl-acp  (cytosol)

19. Hexadecanoyl-[acyl-carrier protein:malonyl-CoA, EC 1.3.1.10, 2.3.1.85
   NADPH + H+ + (2E)-Hexadecenoyl-[acp] → NADP + hexadecanoyl-acp  (cytosol)

20. Tetradecanoyl-[acyl-carrier protein]:malonyl-CoA, EC 1.3.1.10, 2.3.1.85
   NADPH + H+ + (2E)-Tetradecenoyl-[acp] → NADP + Myristoyl-ACP  (cytosol)

21. Dodecanoyl-[acyl-carrier-protein] hydrolase, EC 3.1.2.21, 3.1.2.14
   H2O + Dodecanoyl-ACP → H+ + ddca + ACP  (cytosol)

22. Dodecanoyl-[acyl-carrier protein]: malonyl-CoA, EC 1.3.1.10, 2.3.1.85
   NADPH + H+ + (2E)-Dodecenoyl-[acp] → NADP + Dodecanoyl-ACP  (cytosol)

23. fatty-acyl-ACP hydrolase, EC 3.1.2.14, 3.1.2.-
   H2O + Decanoyl-ACP → H+ + Decanoate + ACP  (cytosol)

24. Decanoyl-[acyl-carrier protein]:malonyl-CoA, EC 1.3.1.10, 2.3.1.85
   NADPH + H+ + (2E)-Decenoyl-[acp] → NADP + Decanoyl-ACP  (cytosol)

25. butyryl-[acyl-carrier protein]:malonyl-[acyl-carrier-protein], EC 2.3.1.41, 2.3.1.85, 2.3.1.86, 2.3.1.179, 2.3.1.180
   H+ + Butyryl-ACP + Malonyl-acyl-carrierprotein- → CO2 + 3-Oxohexanoyl-[acp] + ACP  (cytosol)

26. (3R)-3-Hydroxyhexanoyl-[acyl-carrier-protein]:NADP+ oxidoreductase, EC 1.1.1.100, 2.3.1.85, 2.3.1.86
   NADPH + H+ + 3-Oxohexanoyl-[acp] → NADP + D-3-Hydroxyhexanoyl-[acp]  (cytosol)

27. (3R)-3-Hydroxybutanoyl-[acyl-carrier-protein] hydro-lyase, EC 2.3.1.85, 2.3.1.86, 4.2.1.58
   D-3-Hydroxyhexanoyl-[acp] ⇌ H2O + (2E)-Hexenoyl-[acp]  (cytosol)

28. Hexanoyl-[acyl-carrier protein]:malonyl-CoA, EC 1.3.1.9, 2.3.1.86
   NADH + H+ + (2E)-Hexenoyl-[acp] → NAD + Hexanoyl-ACP  (cytosol)

29. hexanoyl-[acyl-carrier protein]:malonyl-[acyl-carrier-protein], EC 2.3.1.41, 2.3.1.85, 2.3.1.86, 2.3.1.179, 2.3.1.180
   H+ + Hexanoyl-ACP + Malonyl-acyl-carrierprotein- → CO2 + 3-oxooctanoyl-acp + ACP  (cytosol)

30. (3R)-3-Hydroxyoctanoyl-[acyl-carrier-protein]:NADP+ oxidoreductase, EC 1.1.1.100, 2.3.1.85, 2.3.1.86
   NADPH + H+ + 3-oxooctanoyl-acp → NADP + (R)-3-Hydroxyoctanoyl-[acyl-carrier protein]  (cytosol)

31. (3R)-3-Hydroxybutanoyl-[acyl-carrier-protein] hydro-lyase, EC 2.3.1.85, 2.3.1.86, 4.2.1.58, 4.2.1.59, 4.2.1.61
   (R)-3-Hydroxyoctanoyl-[acyl-carrier protein] ⇌ H2O + (2E)-Octenoyl-[acp]  (cytosol)

32. Octanoyl-[acyl-carrier protein]:malonyl-CoA, EC 1.3.1.9, 2.3.1.86
   NADH + H+ + (2E)-Octenoyl-[acp] → NAD + Octanoyl-ACP  (cytosol)

33. fatty-acyl-ACP hydrolase, EC 3.1.2.14, 3.1.2.-
   H2O + Octanoyl-ACP → H+ + octanoate + ACP  (cytosol)

34. Octanoyl-[acyl-carrier protein]:malonyl-CoA, EC 1.3.1.10, 2.3.1.85
   NADPH + H+ + (2E)-Octenoyl-[acp] → NADP + Octanoyl-ACP  (cytosol)

35. Hexanoyl-[acyl-carrier protein]:oxoacyl- and enoyl-reducing and, EC 1.3.1.10, 2.3.1.85
   NADPH + H+ + (2E)-Hexenoyl-[acp] → NADP + Hexanoyl-ACP  (cytosol)

36. Acyl-[acyl-carrier-protein]:malonyl-[acyl-carrier-protein], EC 2.3.1.41, 2.3.1.85, 2.3.1.86, 2.3.1.179, 2.3.1.180
   H+ + Malonyl-acyl-carrierprotein- + Acetyl-ACP → CO2 + Acetoacetyl-ACP + ACP  (cytosol)

37. (3R)-3-Hydroxybutanoyl-[acyl-carrier protein]:NADP+ oxidoreductase, EC 1.1.1.100, 2.3.1.85, 2.3.1.86
   NADP + (R)-3-Hydroxybutanoyl-[acyl-carrier protein] ⇌ NADPH + H+ + Acetoacetyl-ACP  (cytosol)

38. Palmitate:CoA ligase (AMP-forming), EC 6.2.1.3
   ATP + CoA + H+ + Palmitate → PPi + AMP + Palmitoyl-CoA  (cytosol)

39. (3R)-3-Hydroxybutanoyl-[acyl-carrier-protein] hydro-lyase, EC 4.2.1.58
   (R)-3-Hydroxybutanoyl-[acyl-carrier protein] ⇌ H2O + But-2-enoyl-[acyl-carrier protein]  (cytosol)

40. Butyryl-[acyl-carrier protein]:malonyl-CoA, EC 1.3.1.9, 2.3.1.86
   NADH + H+ + But-2-enoyl-[acyl-carrier protein] → NAD + Butyryl-ACP  (cytosol)

41. Butyryl-[acyl-carrier protein]:malonyl-CoA, EC 1.3.1.10
   NADPH + H+ + But-2-enoyl-[acyl-carrier protein] → NADP + Butyryl-ACP  (cytosol)

42. Oleoyl-[acyl-carrier-protein] hydrolase, EC 3.1.2.14
   H2O + Octadecenoyl-ACP → H+ + Oleate + ACP  (cytosol)

43. 3oxoacyl-acp reductase (c18:0), EC 1.1.1.100
   NADPH + H+ + 3-Oxostearoyl-[acp] → NADP + 3-Hydroxystearoyl-[acp]  (cytosol)

44. 3hydroxyacyl-acp dehydratase (c18:0), EC 4.2.1.-
   H2O + (2E)-Octadecenoyl-[acp] → 3-Hydroxystearoyl-[acp]  (cytosol)

45. rxn07579, EC 1.3.1.-
   NADH + H+ + (2E)-Octadecenoyl-[acp] → NAD + Stearoyl-[acyl-carrier protein]  (cytosol)

46. fatty-acyl-ACP hydrolase, EC 3.1.2.14
   H2O + Octadecanoyl-ACP → H+ + ocdca + ACP  (cytosol)